# Cardiolipin Biosynthesis CL(16:0/16:0/20:4(5Z,8Z,11Z,14Z)/20:4(5Z,8Z,11Z,14Z)) (SMP0083456, PW084474)

Organism: Caenorhabditis elegans
Category: Metabolic

## Summary
Cardiolipin (CL) is an important component of the inner mitochondrial membrane where it constitutes about 20% of the total lipid composition. It is essential for the optimal function of numerous enzymes that are involved in mitochondrial energy metabolism (Wikipedia). Cardiolipin biosynthesis occurs mainly in the mitochondria, but there also exists an alternative synthesis route for CDP-diacylglycerol that takes place in the endoplasmic reticulum. This second route may supplement this pathway. All membrane-localized enzymes are coloured dark green in the image. First, dihydroxyacetone phosphate (or glycerone phosphate) from glycolysis is used by the cytosolic enzyme glycerol-3-phosphate dehydrogenase [NAD(+)] to synthesize sn-glycerol 3-phosphate. Second, the mitochondrial outer membrane enzyme glycerol-3-phosphate acyltransferase esterifies an acyl-group to the sn-1 position of sn-glycerol 3-phosphate to form 1-acyl-sn-glycerol 3-phosphate (lysophosphatidic acid or LPA). Third, the enzyme 1-acyl-sn-glycerol-3-phosphate acyltransferase converts LPA into phosphatidic acid (PA or 1,2-diacyl-sn-glycerol 3-phosphate) by esterifying an acyl-group to the sn-2 position of the glycerol backbone. PA is then transferred to the inner mitochondrial membrane to continue cardiolipin synthesis. Fourth, magnesium-dependent phosphatidate cytidylyltransferase catalyzes the conversion of PA into CDP-diacylglycerol. Fifth, CDP-diacylglycerol--glycerol-3-phosphate 3-phosphatidyltransferase synthesizes phosphatidylglycerophosphate (PGP). Sixth, phosphatidylglycerophosphatase and protein-tyrosine phosphatase dephosphorylates PGP to form phosphatidylglycerol (PG). Last, cardiolipin synthase catalyzes the synthesis of cardiolipin by transferring a phosphatidyl group from a second CDP-diacylglycerol to PG.

## Reactions and transport
1. NADH + Dihydroxyacetone phosphate + Hydrogen Ion => NAD + Glycerol 3-phosphate; catalysed by Glycerol-3-phosphate dehydrogenase [NAD(+)], cytoplasmic (gpdh-2)
2. Palmityl-CoA + Glycerol 3-phosphate => Coenzyme A + LPA(16:0/0:0); catalysed by Probable glycerol-3-phosphate acyltransferase, mitochondrial (acl-6)
3. Palmityl-CoA + LPA(16:0/0:0) => Coenzyme A + PA(16:0/16:0); catalysed by Putative 1-acyl-sn-glycerol-3-phosphate acyltransferase acl-1 (acl-1)
4. Transport: PA(16:0/16:0) [Mitochondrial Outer Membrane] => PA(16:0/16:0) [Mitochondrial Inner Membrane]
5. Cytidine triphosphate + PA(16:0/16:0) => Pyrophosphate + CDP-DG(16:0/16:0); catalysed by Phosphatidate cytidylyltransferase (cdgs-1); EC 2.7.7.41
6. Glycerol 3-phosphate + CDP-DG(16:0/16:0) => Cytidine monophosphate + PGP(16:0/16:0); catalysed by CDP-diacylglycerol--glycerol-3-phosphate 3-phosphatidyltransferase (pgs-1); EC 2.7.8.5
7. Water + PGP(16:0/16:0) => PG(16:0/16:0) + Phosphate; catalysed by Uncharacterized protein (F13D11.3)
8. PG(16:0/16:0) + CDP-DG(20:4(5Z,8Z,11Z,14Z)/20:4(5Z,8Z,11Z,14Z)) => Cytidine monophosphate + CL(16:0/16:0/20:4(5Z,8Z,11Z,14Z)/20:4(5Z,8Z,11Z,14Z)); catalysed by Probable cardiolipin synthase (CMP-forming) (crls-1)

## Linked pathways
Glycolysis via Dihydroxyacetone phosphate

## Proteins
Probable glycerol-3-phosphate dehydrogenase 2 (gpdh-2, P34517); Probable cardiolipin synthase (CMP-forming) (crls-1, O01916); Uncharacterized protein (F13D11.3, Q19388); CDP-diacylglycerol--glycerol-3-phosphate 3-phosphatidyltransferase (pgs-1, Q9BL79); Phosphatidate cytidylyltransferase (cdgs-1, P53439); Putative 1-acyl-sn-glycerol-3-phosphate acyltransferase acl-1 (acl-1, Q93841); Probable glycerol-3-phosphate acyltransferase, mitochondrial (acl-6, Q22949)

## Metabolites
CDP-DG(16:0/16:0); CDP-DG(20:4(5Z,8Z,11Z,14Z)/20:4(5Z,8Z,11Z,14Z)); CL(16:0/16:0/20:4(5Z,8Z,11Z,14Z)/20:4(5Z,8Z,11Z,14Z)); Coenzyme A; Cytidine monophosphate; Cytidine triphosphate; Dihydroxyacetone phosphate; Glycerol 3-phosphate; Hydrogen Ion; LPA(16:0/0:0); NAD; NADH; PA(16:0/16:0); PG(16:0/16:0); PGP(16:0/16:0); Palmityl-CoA; Phosphate; Pyrophosphate; Water